Peptidoglycan biosynthesis in Listeria monocytogenes serotype 1/2a str. 10-1321
Subsystem of 1196191.3 (emmamglass/PATHGENN), a genome-scale metabolic model of Listeria monocytogenes serotype 1/2a str. 10-1321. It holds 8 reactions and 10 genes.
The model file names no subsystems; reactions are grouped by the subsystem or pathway that their identifiers have in BiGG, VMH, KEGG or MetaCyc, so a group may be only a fragment of its pathway.
The model names genes by KEGG entries, such as kim:G3T16_04170. These are probably homologs, not this organism's own genes.

1. Udp-N-Acetylmuramoyl-L-Alanyl-D-Glutamyl-L-Lysine:Alanyl-D-Alanine Ligase (Adp-Forming), EC 6.3.2.10
   UDP-N-acetylmuramoyl-L-alanyl-D-glutamyl-L-lysine + ATP + Ala-Ala ⇌ UDP-N-acetylmuramoyl-L-alanyl-D-glutamyl-L-lysyl-D-alanyl-D-alanine + ADP + Phosphate + H+  (cytosol)
   Genes: kim:G3T16_04170 or hmo:HM1_1592 or dsf:UWK_01734 or halk:CUU95_12670 or lmn:LM5578_0935

2. Undecaprenyl-diphosphate phosphohydrolase, EC 3.6.1.27
   Bactoprenyl diphosphate + H2O → Phosphate + 2 H+ + Undecaprenylphosphate  (cytosol)
   Genes: lmn:LM5578_1770 or lmo:lmo2017

3. Udpmurac(Oyl-L-Ala-D-Gamma-Glu-L-Lys-D-Ala-D-Ala):Undecaprenyl-Phosphate Phospho-N-Acetylmuramoyl-Pentapeptide-Transferase, EC 2.7.8.13
   Undecaprenylphosphate + UDPMurAc(oyl-L-Ala-D-gamma-Glu-L-Lys-D-Ala-D-Ala) ⇌ MurAc(oyl-L-Ala-D-gamma-Glu-L-Lys-D-Ala-D-Ala)-diphospho- undecaprenol + UMP  (cytosol)
   Genes: lmo:lmo2037

4. Udp-N-Acetylmuramoyl-L-Alanyl-Gamma-D-Glutamyl-Meso-2,6-Diaminopimeloyl-D-Alanyl-D-Alanine:Undecaprenyl-Phosphate Phospho-N-Acetylmuramoyl-Pentapeptide-Transferase, EC 2.7.8.13
   Undecaprenylphosphate + UDP-N-acetylmuramoyl-L-alanyl-D-glutamyl-6-carboxy-L-lysyl-D-alanyl- D-alanine ⇌ UMP + Undecaprenyl-diphospho-N-acetylmuramoyl-L-alanyl-D-glutamyl-meso-2-6-diaminopimeloyl-D-alanyl-D-alanine  (cytosol)
   Genes: lmo:lmo2037

5. Udp-N-Acetyl-D-Glucosamine:Undecaprenyl-Diphospho-N-Acetylmuramoyl-L-Alanyl-Gamma-D-Glutamyl-Meso-2,6-Diaminopimeloyl-D-Alanyl-D-Alanine 4-Beta-N-Acetylglucosaminlytransferase, EC 2.4.1.227
   Undecaprenyl-diphospho-N-acetylmuramoyl-L-alanyl-D-glutamyl-meso-2-6-diaminopimeloyl-D-alanyl-D-alanine + UDP-N-acetylglucosamine ⇌ Undecaprenyl-diphospho-N-acetylmuramoyl--N-acetylglucosamine-L-ala-D-glu-meso-2-6-diaminopimeloyl-D-ala-D-ala + UDP  (cytosol)
   Genes: lmn:LM5578_2238 or lxy:O159_16300

6. Udp-N-Acetyl-D-Glucosamine:N-Acetyl-Alpha-D-Muramyl(Oyl-L-Ala-Gamma-D-Glu-L-Lys-D-Ala-D-Ala)-Diphosphoundecaprenol 4-Beta-N-Acetylglucosaminlytransferase, EC 2.4.1.227
   MurAc(oyl-L-Ala-D-gamma-Glu-L-Lys-D-Ala-D-Ala)-diphospho- undecaprenol + UDP-N-acetylglucosamine ⇌ Undecaprenyl-diphospho-N-acetylmuramoyl-(N-acetylglucosamine)-L-alanyl-gamma-D-glutamyl-L-lysyl-D-alanyl-D-alanine + UDP  (cytosol)
   Genes: lmn:LM5578_2238 or lxy:O159_16300

7. UDP-N-acetylmuramoyl-L-alanyl-D-glutamate:L-lysine ligase, EC 6.3.2.7
   ATP + L-Lysine + UDP-N-acetylmuramoyl-L-alanyl-D-glutamate → UDP-N-acetylmuramoyl-L-alanyl-gamma-D-glutamyl-L-lysine + ADP + Phosphate + H+  (cytosol)

8. UDP-N-acetylmuramoyl-L-alanyl-D-glutamyl-L-lysine:alanyl-D-alanine, EC 6.3.2.10
   UDP-N-acetylmuramoyl-L-alanyl-gamma-D-glutamyl-L-lysine + ATP + Ala-Ala → UDPMurAc(oyl-L-Ala-D-gamma-Glu-L-Lys-D-Ala-D-Ala) + ADP + Phosphate + H+  (cytosol)